Cardiolipin Biosynthesis CL(11:0/15:0/16:0/i-21:0) (PW260547)

Organism: Mus musculus
Category: Metabolic
Propagated by homology from PW186047

Summary:
Cardiolipin (CL) is an important component of the inner mitochondrial membrane where it constitutes about 20% of the total lipid composition. It is essential for the optimal function of numerous enzymes that are involved in mitochondrial energy metabolism (Wikipedia). Cardiolipin biosynthesis occurs mainly in the mitochondria, but there also exists an alternative synthesis route for CDP-diacylglycerol that takes place in the endoplasmic reticulum. This second route may supplement this pathway. All membrane-localized enzymes are coloured dark green in the image. First, dihydroxyacetone phosphate (or glycerone phosphate) from glycolysis is used by the cytosolic enzyme glycerol-3-phosphate dehydrogenase [NAD(+)] to synthesize sn-glycerol 3-phosphate. Second, the mitochondrial outer membrane enzyme glycerol-3-phosphate acyltransferase esterifies an acyl-group to the sn-1 position of sn-glycerol 3-phosphate to form 1-acyl-sn-glycerol 3-phosphate (lysophosphatidic acid or LPA). Third, the enzyme 1-acyl-sn-glycerol-3-phosphate acyltransferase converts LPA into phosphatidic acid (PA or 1,2-diacyl-sn-glycerol 3-phosphate) by esterifying an acyl-group to the sn-2 position of the glycerol backbone. PA is then transferred to the inner mitochondrial membrane to continue cardiolipin synthesis. Fourth, magnesium-dependent phosphatidate cytidylyltransferase catalyzes the conversion of PA into CDP-diacylglycerol. Fifth, CDP-diacylglycerol--glycerol-3-phosphate 3-phosphatidyltransferase synthesizes phosphatidylglycerophosphate (PGP). Sixth, phosphatidylglycerophosphatase and protein-tyrosine phosphatase dephosphorylates PGP to form phosphatidylglycerol (PG). Last, cardiolipin synthase catalyzes the synthesis of cardiolipin by transferring a phosphatidyl group from a second CDP-diacylglycerol to PG. It requires a divalent metal cation cofactor.

Reactions among these elements:
1. Dihydroxyacetone phosphate + NADH => Glycerol 3-phosphate + NAD; enzyme: Glycerol-3-phosphate dehydrogenase [NAD(+)], cytoplasmic (Gpd1)

Proteins:
Glycerol-3-phosphate dehydrogenase [NAD(+)], cytoplasmic (Gpd1, P13707); Glycerol-3-phosphate dehydrogenase [NAD(+)], cytoplasmic (Gpd1, Q5DTS5); 1-Acyl-sn-glycerol-3-phosphate acyltransferase epsilon (Agpat5, Q9D1E8); 1-acyl-sn-glycerol-3-phosphate acyltransferase epsilon (Agpat5, Q8CGN6); Phosphatidate cytidylyltransferase 2 (Cds2, Q99L43); Phosphatidate cytidylyltransferase 2 (Cds2, Q6NSU1); CDP-diacylglycerol--glycerol-3-phosphate 3-phosphatidyltransferase, mitochondrial (Pgs1, Q8BHF7); CDP-diacylglycerol--glycerol-3-phosphate 3-phosphatidyltransferase, mitochondrial (Pgs1, Q8R4R7); Phosphatidylglycerophosphatase and protein-tyrosine phosphatase 1 (Ptpmt1, Q66GT5); Phosphatidylglycerophosphatase and protein-tyrosine phosphatase 1 (Ptpmt1, Q9D622); Glycerol-3-phosphate acyltransferase; Cardiolipin synthase

Genes in the diagram:
Gpam, Crls1

Metabolites:
Coenzyme A; Cytidine monophosphate; Cytidine triphosphate; Dihydroxyacetone phosphate; Glycerol 3-phosphate; Hydrogen Ion; NAD; NADH; Pentadecanoyl-CoA; PG(16:0/16:0); Phosphate; Pyrophosphate; Undecanoyl-CoA; Water